One subsystem of AGORA2 Escherichia coli KTE19, a genome-scale metabolic model of Escherichia coli KTE19, version 2.01: 5 reactions and 6 genes.

1. 6-phospho-3-hexuloisomerase, EC 5.3.1.27
   D-arabino-6-Phospho-hex-3-ulose ⇌ D-Fructose 6-phosphate  (cytosol)
   Genes: WP_016233686.1 or (WP_001149592.1 or WE5_RS07615)

2. alpha,beta-Dihydroxyethyl-TPP:formaldehyde glycolaldehydetransferase
   alpha,beta-Dihydroxyethyl-ThDP + formaldehyde ⇌ glycerone + proton + Thiamine diphosphate  (cytosol)
   Genes: WP_000006816.1

3. D-Xylulose-5-phosphate:formaldehyde glycolaldehydetransferase
   formaldehyde + D-xylulose 5-phosphate(2-) ⇌ glycerone + Glyceraldehyde 3-phosphate  (cytosol)
   Genes: WP_000006816.1

4. formaldehyde dehydrogenase, EC 1.1.1, 1.1.1.284
   hydroxymethylglutathione + Nicotinamide adenine dinucleotide ⇌ S-formylglutathionate(1-) + proton + Nicotinamide adenine dinucleotide - reduced  (cytosol)
   Genes: WE5_RS01465 or WP_000842102.1

5. S-(hydroxymethyl)glutathione:NADP+ oxidoreductase, EC 1.1.1.284
   S-(hydroxymethyl)glutathione(1-) + Nicotinamide adenine dinucleotide phosphate ⇌ S-formylglutathionate(1-) + proton + Nicotinamide adenine dinucleotide phosphate - reduced  (cytosol)
   Genes: WP_000842102.1 or WE5_RS01465

Genes: WP_016233686.1, WP_001149592.1, WE5_RS07615, WP_000006816.1, WE5_RS01465, WP_000842102.1

Subsystem: Methane metabolism